1263012.0 (lanl/friendlyNets): Arginine and proline metabolism
Organism: Firmicutes bacterium CAG:24
17 reactions and 17 genes.
The model file names no subsystems; reactions are grouped by the subsystem or pathway that their identifiers have in BiGG, VMH, KEGG or MetaCyc, so a group may be only a fragment of its pathway.

1. N2-Acetyl-L-ornithine:2-oxoglutarate aminotransferase (rxn01637_c0), EC 2.6.1.11
   2-Oxoglutarate + N-Acetylornithine <-> 2-Acetamido-5-oxopentanoate + L-Glutamate  (cytosol)
   Genes: CCY22746.1

2. ATP:L-glutamate 5-phosphotransferase (rxn00179_c0), EC 2.7.2.11
   L-Glutamate + ATP -> L-Glutamyl 5-phosphate + ADP  (cytosol)
   Genes: CCY22808.1

3. L-glutamate-5-semialdehyde:NADP+ 5-oxidoreductase (phosphorylating) (rxn02373_c0), EC 1.2.1.41
   NADPH + H+ + L-Glutamyl 5-phosphate -> L-Glutamate5-semialdehyde + NADP + Phosphate  (cytosol)
   Genes: CCY22811.1

4. L-glutamate 5-semialdehyde dehydratase (spontaneous) (rxn02374_c0)
   L-Glutamate5-semialdehyde -> H2O + H+ + 1-Pyrroline-5-carboxylate  (cytosol)

5. L-Proline:NADP+ 5-oxidoreductase (rxn00931_c0), EC 1.5.1.2
   NADP + L-Proline <-> 1-Pyrroline-5-carboxylate + NADPH + 2 H+  (cytosol)
   Genes: CCY23324.1

6. L-Proline:NAD+ 5-oxidoreductase (rxn00929_c0), EC 1.5.1.2
   NAD + L-Proline <-> NADH + 2 H+ + 1-Pyrroline-5-carboxylate  (cytosol)
   Genes: CCY23324.1

7. Acetyl-CoA:L-glutamate N-acetyltransferase (rxn00192_c0), EC 2.3.1.1
   Acetyl-CoA + L-Glutamate -> N-Acetyl-L-glutamate + CoA + H+  (cytosol)
   Genes: CCY22748.1 or CCY22937.1 or CCY21686.1 or CCY22805.1

8. N2-Acetyl-L-ornithine:L-glutamate N-acetyltransferase (rxn01636_c0), EC 2.3.1.35
   N-Acetylornithine + L-Glutamate <-> Ornithine + N-Acetyl-L-glutamate  (cytosol)
   Genes: CCY22748.1

9. L-ornithine carboxy-lyase (putrescine-forming) (rxn00470_c0), EC 4.1.1.17
   Ornithine + H+ -> Putrescine + CO2  (cytosol)
   Genes: CCY21537.1

10. N2-Acetyl-L-ornithine amidohydrolase (rxn00469_c0), EC 3.5.1.14, 3.5.1.16
   H2O + N-Acetylornithine <-> Acetate + Ornithine  (cytosol)
   Genes: CCY22672.1 or CCY21753.1 or CCY22501.1

11. N-acetyl-L-citrulline amidohydrolase (rxn15972_c0), EC 3.5.1.16
   N-Acetyl-L-citrulline + H2O <-> Acetate + Citrulline  (cytosol)
   Genes: CCY22672.1 or CCY21753.1 or CCY22501.1

12. Carbamoyl-phosphate:L-ornithine carbamoyltransferase (rxn01019_c0), EC 2.1.3.3
   Ornithine + Carbamoylphosphate -> Phosphate + H+ + Citrulline  (cytosol)
   Genes: CCY22902.1

13. ATP:N-acetyl-L-glutamate 5-phosphotransferase (rxn01917_c0), EC 2.7.2.8
   ATP + N-Acetyl-L-glutamate <-> n-acetylglutamyl-phosphate + ADP  (cytosol)
   Genes: CCY22747.1

14. N-acetyl-L-glutamate-5-semialdehyde:NADP+ 5-oxidoreductase (phosphrylating) (rxn02465_c0), EC 1.2.1.38
   NADPH + H+ + n-acetylglutamyl-phosphate -> NADP + Phosphate + 2-Acetamido-5-oxopentanoate  (cytosol)
   Genes: CCY22751.1

15. L-arginine carboxy-lyase (agmatine-forming) (rxn00405_c0), EC 4.1.1.19
   L-Arginine + H+ -> Agmatine + CO2  (cytosol)
   Genes: CCY21537.1

16. 4-Aminobutyraldehyde:NAD+ oxidoreductase (rxn01459_c0), EC 1.2.1.3
   4-Aminobutanal + H2O + NADP -> GABA + NADPH + 2 H+  (cytosol)
   Genes: CCY22529.1 or CCY21820.1

17. 4-aminobutanal:NAD+ 1-oxidoreductase (rxn01851_c0), EC 1.2.1.-, 1.2.1.19, 1.2.1.3
   H2O + NAD + 4-Aminobutanal -> NADH + 2 H+ + GABA  (cytosol)
   Genes: CCY22529.1 or CCY21820.1